bin28.fa_assembly.RAST.mdl (vicru93/Community-scale-metabolic-modelling-in-AD): Pyruvate metabolism
Organism: an organism or community that the file does not name
5 reactions and 13 genes.
The model file names no subsystems; reactions are grouped by the subsystem or pathway that their identifiers have in BiGG, VMH, KEGG or MetaCyc, so a group may be only a fragment of its pathway.

1. (S)-Malate:NADP+ oxidoreductase(oxaloacetate-decarboxylating), EC 1.1.1.40
   NADP + L-Malate -> NADPH + CO2 + Pyruvate  (cytosol)
   Genes: bin28.fa_assembly.RAST.CDS.1086 and bin28.fa_assembly.RAST.CDS.318 and bin28.fa_assembly.RAST.CDS.1086_mRNA and bin28.fa_assembly.RAST.CDS.318_mRNA

2. ATP:pyruvate,phosphate phosphotransferase, EC 2.7.9.1
   ATP + Phosphate + Pyruvate -> PPi + AMP + Phosphoenolpyruvate + 2 H+  (cytosol)
   Genes: bin28.fa_assembly.RAST.CDS.230_mRNA and bin28.fa_assembly.RAST.CDS.165_mRNA and bin28.fa_assembly.RAST.CDS.230 and bin28.fa_assembly.RAST.CDS.165

3. phosphate:oxaloacetate carboxy-lyase (adding phosphate;phosphoenolpyruvate-forming), EC 4.1.1.31
   H2O + CO2 + Phosphoenolpyruvate -> Phosphate + Oxaloacetate + H+  (cytosol)

4. Acetyl-CoA:formate C-acetyltransferase, EC 2.3.1.54
   CoA + Pyruvate -> Acetyl-CoA + Formate  (cytosol)
   Genes: bin28.fa_assembly.RAST.CDS.757 and bin28.fa_assembly.RAST.CDS.757_mRNA

5. Dihydrolipoamide:NAD+ oxidoreductase, EC 1.8.1.4
   NAD + Dihydrolipoamide <-> NADH + H+ + Lipoamide  (cytosol)
   Genes: (bin28.fa_assembly.RAST.CDS.1079 and bin28.fa_assembly.RAST.CDS.1079_mRNA) or bin28.fa_assembly.RAST.CDS.692

Genes: bin28.fa_assembly.RAST.CDS.230_mRNA, bin28.fa_assembly.RAST.CDS.165_mRNA, bin28.fa_assembly.RAST.CDS.230, bin28.fa_assembly.RAST.CDS.165, bin28.fa_assembly.RAST.CDS.1086, bin28.fa_assembly.RAST.CDS.318, bin28.fa_assembly.RAST.CDS.1086_mRNA, bin28.fa_assembly.RAST.CDS.318_mRNA, bin28.fa_assembly.RAST.CDS.1079, bin28.fa_assembly.RAST.CDS.1079_mRNA, bin28.fa_assembly.RAST.CDS.692, bin28.fa_assembly.RAST.CDS.757, bin28.fa_assembly.RAST.CDS.757_mRNA